Model Exported from COBRA Toolbox (emilpaulitz/PCM): Plastoquinone biosynthesis
Organism: Arabidopsis thaliana
5 reactions and 10 genes.

1. L-tyrosine:2-oxoglutarate aminotransferase, EC 2.6.1.1, 2.6.1.9
   alpha-Ketoglutarate, 2-Oxoglutarate + H+, proton + L-Tyrosine ⇌ Glutamate + 3-(4-Hydroxyphenyl)pyruvate  (chloroplast)
   Genes: ASP5 or ASP3 or HISN6B or HPA1 or AAT

2. 4-hydroxyphenylpyruvate:oxygen oxidoreductase (hydroxylating,decarboxylating); 1.13.11.27
   O2, oxygen + 3-(4-Hydroxyphenyl)pyruvate → CO2, carbon dioxide + Homogentisate  (chloroplast)
   Genes: PDS1

3. all-trans-nonaprenyl-diphosphate:homogentisate nonaprenyltransferase (decarboxylating); 2.5.1.117
   all-trans-Nonaprenyl diphosphate + Homogentisate ⇌ CO2, carbon dioxide + Diphosphate, Pyrophosphate + 3 H+, proton + 2-Methyl-6-solanyl-1,4-benzoquinol  (chloroplast)
   Genes: HST

4. geranylgeranyl-diphosphate:isopentenyl-diphosphate transtransferase (adding 5 isopentenyl units; 2.5.1.85
   3 H+, proton + 5 [PR0101] Isopentenyl_diphosphate + Geranylgeranyl_diphosphate → 5 Diphosphate, Pyrophosphate + all-trans-Nonaprenyl diphosphate  (chloroplast)
   Genes: SPS2 or SPS1

5. S-adenosyl-L-methionine:2-methyl-6-solanyl-1,4-benzoquinol C3-methyltransferase, EC 2.1.1.295
   S-Adenosylmethionine + 2-Methyl-6-solanyl-1,4-benzoquinol → Adenosylhomocysteine + H+, proton + Plastoquinol-9  (chloroplast)
   Genes: APG1